SRR9220382.asm1 (Gibbons-Lab/2021_microbiome_course_data): Transport, extracellular
Organism: an organism or community that the file does not name
44 reactions and 27 genes.
The model file names no subsystems; reactions are grouped by the subsystem or pathway that their identifiers have in BiGG, VMH, KEGG or MetaCyc, so a group may be only a fragment of its pathway.

1. Assumed Passive Diffusion into Extracellular Space (12PPDRte)
   (R)-Propane-1,2-diol [cytosol] <=> (R)-Propane-1,2-diol [extracellular space]

2. L arabinitol transport via passive diffusion (ABTt)
   L Arabinitol [extracellular space] <=> L Arabinitol [cytosol]

3. 4 aminobutyrate reversible transport in via proton symport (ABUTt2r)
   4-Aminobutanoate [extracellular space] + H+ [extracellular space] => 4-Aminobutanoate [cytosol] + H+ [cytosol]
   Genes: k141_6_131

4. Acetaldehyde reversible transport (ACALDt)
   Acetaldehyde [extracellular space] <=> Acetaldehyde [cytosol]
   Genes: none (spontaneous)

5. N-acetyl-D-mannosamine transport via PTS (ACMANApts)
   N-Acetyl-D-mannosamine [extracellular space] + Phosphoenolpyruvate [cytosol] => N-Acetyl-D-mannosamine 6-phosphate [cytosol] + Pyruvate [cytosol]
   Genes: k141_9_307

6. N-acetylneuraminate proton symport (ACNAMt2)
   N-Acetylneuraminate [extracellular space] + H+ [extracellular space] => N-Acetylneuraminate [cytosol] + H+ [cytosol]
   Genes: k141_14_6

7. 2 oxoglutarate reversible transport via symport (AKGt2r)
   2-Oxoglutarate [extracellular space] + H+ [extracellular space] => 2-Oxoglutarate [cytosol] + H+ [cytosol]
   Genes: k141_19_114 or k141_9_161

8. L alanine reversible transport via proton symport (ALAt2r)
   L-Alanine [extracellular space] + H+ [extracellular space] => L-Alanine [cytosol] + H+ [cytosol]
   Genes: k141_14_91

9. Alanine-Sodium symporter (ALAt4)
   L-Alanine [extracellular space] + Sodium [extracellular space] => L-Alanine [cytosol] + Sodium [cytosol]
   Genes: k141_14_91 or k141_19_19

10. L arganine reversible transport via proton symport (ARGt2r)
   L-Arginine [extracellular space] + H+ [extracellular space] => L-Arginine [cytosol] + H+ [cytosol]
   Genes: k141_19_19 or k141_6_131

11. ARGtiDF (ARGt5r)
   L-Arginine [extracellular space] <=> L-Arginine [cytosol]
   Genes: k141_19_19 or k141_9_180

12. Benzoate transport (diffusion) (BZt)
   Benzoate [extracellular space] <=> Benzoate [cytosol]
   Genes: none (spontaneous)

13. CO2 transporter via diffusion (CO2t)
   CO2 [extracellular space] <=> CO2 [cytosol]
   Genes: none (spontaneous)

14. Deoxyribose transport via ABC system (DRIBabc)
   ATP [cytosol] + Deoxyribose [extracellular space] + H2O [cytosol] => ADP [cytosol] + Deoxyribose [cytosol] + H+ [cytosol] + Phosphate [cytosol]
   Genes: k141_19_132 and k141_19_133 and k141_19_135

15. Iron  II  transport (FE2t)
   Fe2+ [extracellular space] => Fe2+ [cytosol]
   Genes: k141_19_164 or k141_19_373

16. Glycoaldehydye reversible transport (GCALDt)
   Glycolaldehyde [extracellular space] <=> Glycolaldehyde [cytosol]

17. Glyceraldehyde facilitated diffusion (GLYALDt)
   D-Glyceraldehyde [extracellular space] <=> D-Glyceraldehyde [cytosol]
   Genes: k141_6_20

18. Glycolate transport via diffusion (GLYCLTt)
   Glycolate [extracellular space] <=> Glycolate [cytosol]

19. Glycerol transport via channel (GLYCt)
   Glycerol [cytosol] <=> Glycerol [extracellular space]
   Genes: k141_6_20

20. Glycine reversible transport via proton symport (GLYt2r)
   Glycine [extracellular space] + H+ [extracellular space] => Glycine [cytosol] + H+ [cytosol]
   Genes: k141_14_91 or k141_14_99

21. Guanine reversible transport via proton symport (GUAt2r)
   Guanine [extracellular space] + H+ [extracellular space] => Guanine [cytosol] + H+ [cytosol]
   Genes: k141_9_194

22. H2O transport via diffusion (H2Ot)
   H2O [extracellular space] <=> H2O [cytosol]
   Genes: k141_6_20 (can also be spontaneous)

23. Hypoxanthine reversible transport via proton symport (HXANt2r)
   H+ [extracellular space] + Hypoxanthine [extracellular space] => H+ [cytosol] + Hypoxanthine [cytosol]
   Genes: k141_9_194

24. Potassium reversible transport  via proton symport (Kt2r)
   H+ [extracellular space] + Potassium [extracellular space] => H+ [cytosol] + Potassium [cytosol]
   Genes: k141_7_27 or k141_7_28

25. L lysine reversible transport via proton symport (LYSt2r)
   H+ [extracellular space] + L-Lysine [extracellular space] => H+ [cytosol] + L-Lysine [cytosol]
   Genes: k141_6_131

26. LYStiDF (LYSt5r)
   L-Lysine [extracellular space] <=> L-Lysine [cytosol]
   Genes: k141_19_19 or k141_6_131 or k141_9_180

27. Maltotetraose transport via ABC system (MALTTTRabc), EC 3.6.3
   ATP [cytosol] + H2O [cytosol] + Maltotetraose [extracellular space] => ADP [cytosol] + H+ [cytosol] + Maltotetraose [cytosol] + Phosphate [cytosol]
   Genes: k141_13_48

28. Maltose transport in via proton symport (MALTt2)
   H+ [extracellular space] + Maltose [extracellular space] => H+ [cytosol] + Maltose [cytosol]
   Genes: k141_14_6

29. D mannose transport in via proton symport (MANt2)
   H+ [extracellular space] + D-Mannose [extracellular space] => H+ [cytosol] + D-Mannose [cytosol]
   Genes: k141_14_6

30. Sodium proton antiporter  HNA is 11 (NAt3_1)
   H+ [extracellular space] + Sodium [cytosol] => H+ [cytosol] + Sodium [extracellular space]
   Genes: k141_14_97 or k141_17_3 or k141_19_141

31. Ammonia reversible transport (NH4t)
   Ammonium [extracellular space] <=> Ammonium [cytosol]
   Genes: k141_14_62

32. NMN permease (NMNP)
   NMN [extracellular space] => NMN [cytosol]

33. Octadecenoate  n C181  transport in via uniport (OCDCEAt)
   Octadecenoate (n-C18:1) [extracellular space] <=> Octadecenoate (n-C18:1) [cytosol]

34. Ornithine transport via diffusion (ORNt)
   Ornithine [extracellular space] <=> Ornithine [cytosol]
   Genes: k141_19_19 or k141_9_180

35. Orntithine reversible transport in via proton symport (ORNt2r)
   H+ [extracellular space] + Ornithine [extracellular space] => H+ [cytosol] + Ornithine [cytosol]
   Genes: k141_6_131

36. Heme transport (PHEMEt)
   Protoheme [extracellular space] <=> Protoheme [cytosol]

37. L proline reversible transport via proton symport (PROt2r)
   H+ [extracellular space] + L-Proline [extracellular space] => H+ [cytosol] + L-Proline [cytosol]
   Genes: k141_14_152 or k141_14_99 or k141_19_114

38. Na+/Proline-L symporter (PROt4)
   Sodium [extracellular space] + L-Proline [extracellular space] => Sodium [cytosol] + L-Proline [cytosol]
   Genes: k141_14_152

39. Pyruvate transport in via proton symport (PYRt2)
   H+ [extracellular space] + Pyruvate [extracellular space] => H+ [cytosol] + Pyruvate [cytosol]
   Genes: k141_11_8

40. Spermidine transport in via proton antiport (SPMDt3i)
   H+ [extracellular space] + Spermidine [cytosol] => H+ [cytosol] + Spermidine [extracellular space]

41. Sucrose transport in via proton symport (SUCRt2)
   H+ [extracellular space] + Sucrose [extracellular space] => H+ [cytosol] + Sucrose [cytosol]
   Genes: k141_14_6

42. Uracil transport via facilated diffusion (URAt)
   Uracil [extracellular space] <=> Uracil [cytosol]
   Genes: k141_19_174

43. Urea transport via facilitate diffusion (UREAt)
   Urea [extracellular space] <=> Urea [cytosol]
   Genes: k141_6_20

44. D xylose reversible transport (XYLt)
   D-Xylose [extracellular space] <=> D-Xylose [cytosol]
   Genes: k141_9_96

Genes: k141_6_131, k141_9_307, k141_14_6, k141_19_114, k141_9_161, k141_14_91, k141_19_19, k141_9_180, k141_19_132, k141_19_133, k141_19_135, k141_19_164, k141_19_373, k141_6_20, k141_14_99, k141_9_194, k141_7_27, k141_7_28, k141_13_48, k141_14_97, k141_17_3, k141_19_141, k141_14_62, k141_14_152, k141_11_8, k141_19_174, k141_9_96